1267754.3 (emmamglass/Bacterial_Pathogens_GENRE_Database): Terpenoid backbone biosynthesis
Organism: Corynebacterium urealyticum DSM 7111
12 reactions and 11 genes.
The model file names no subsystems; reactions are grouped by the subsystem or pathway that their identifiers have in BiGG, VMH, KEGG or MetaCyc, so a group may be only a fragment of its pathway.
Gene identifiers with a prefix, such as cua:CU7111_0817, appear to be sequence matches in KEGG and can belong to other species.

1. 1-Deoxy-D-xylulose-5-phosphate isomeroreductase, EC 1.1.1.267
   2-C-methyl-D-erythritol4-phosphate + NADP <=> 1-deoxy-D-xylulose5-phosphate + NADPH + H+  (cytosol)
   Genes: cua:CU7111_0817

2. (E)-4-hydroxy-3-methylbut-2-en-1-yl-diphosphate:oxidized ferredoxin, EC 1.17.7.1
   2-C-methyl-D-erythritol2-4-cyclodiphosphate + 2 H+ + 2 Reducedferredoxin <=> H2O + 1-Hydroxy-2-methyl-2-butenyl 4-diphosphate + 2 Oxidizedferredoxin  (cytosol)
   Genes: cur:cu0833

3. (E)-4-hydroxy-3-methylbut-2-en-1-yl diphosphate reductase, EC 1.17.1.2
   1-Hydroxy-2-methyl-2-butenyl 4-diphosphate + NADH + H+ => DMAPP + H2O + NAD  (cytosol)
   Genes: sth:STH1670 or cur:cu0618 or mtho:MOTHE_c13140

4. (2E,6E)-farnesyl diphosphate synthetase, EC 2.5.1.1
   Isopentenyldiphosphate + DMAPP => PPi + H+ + Geranyldiphosphate  (cytosol)
   Genes: cua:CU7111_1201

5. Z-farnesyl diphosphate synthase, EC 2.5.1.68
   Geranyldiphosphate + Isopentenyldiphosphate => (2Z,6E)-Farnesyl diphosphate + PPi + H+  (cytosol)
   Genes: cua:CU7111_0594

6. (2E,6E)-farnesyl diphosphate synthase, EC 2.5.1.10
   Isopentenyldiphosphate + Geranyldiphosphate => PPi + H+ + Farnesyldiphosphate  (cytosol)
   Genes: cua:CU7111_1201

7. Heppp Synthase, EC 2.5.1.30
   4 Isopentenyldiphosphate + Farnesyldiphosphate => all-trans-Heptaprenyl diphosphate + 4 PPi + 4 H+  (cytosol)
   Genes: cua:CU7111_0269

8. Trans,Trans-Farnesyl-Diphosphate:Isopentenyl-Diphosphate Farnesyltranstransferase, EC 2.5.1.29
   Isopentenyldiphosphate + Farnesyldiphosphate => PPi + H+ + Geranylgeranyl diphosphate  (cytosol)
   Genes: cua:CU7111_1201

9. (E)-4-hydroxy-3-methylbut-2-en-1-yl diphosphate reductase, EC 1.17.1.2
   NADPH + H+ + 1-Hydroxy-2-methyl-2-butenyl 4-diphosphate => Isopentenyldiphosphate + H2O + NADP  (cytosol)
   Genes: sth:STH1670 or cur:cu0618 or mtho:MOTHE_c13140

10. Di-Trans,Poly-Cis-Decaprenyl-Diphosphate:Isopentenyl-Diphosphate, EC 2.5.1.31
   trans,trans,cis-Geranylgeranyl diphosphate + 7 Isopentenyldiphosphate => 7 PPi + 7 H+ + Bactoprenyl diphosphate  (cytosol)
   Genes: cur:cu1326

11. Cdp-Me Kinase, EC 2.7.1.148
   4--cytidine5-diphospho-2-C-methyl-D-erythritol + ATP <=> 2-phospho-4--cytidine5-diphospho-2-C-methyl-D-erythritol + ADP + H+  (cytosol)
   Genes: cua:CU7111_0546

12. 2-C-methyl-D-erythritol 2,4-cyclodiphosphate synthase, EC 4.6.1.12
   CMP + 2-C-methyl-D-erythritol2-4-cyclodiphosphate => 2-phospho-4--cytidine5-diphospho-2-C-methyl-D-erythritol  (cytosol)
   Genes: cur:cu1674